One subsystem of AGORA2 Pseudomonas aeruginosa MPAO1 P1, a genome-scale metabolic model of Pseudomonas aeruginosa MPAO1 P1, version 2.01: 194 reactions and 72 genes (part 1 of 2).
Reactions are grouped by the subsystem they have in other AGORA2 strains.

1. CDPcholine:1-alkenyl-2-acylglycerol cholinephosphotransferase
   1-Alkenyl-2-acylglycerol + CDPcholine ⇌ Choline plasmalogen + CMP + H+  (cytoplasm)
   Genes: WP_003086787.1

2. Acetyl-CoA:1-alkyl-sn-glycero-3-phosphate 2-O-acetyltransferase
   1-alkyl-sn-glycerol 3-phosphate(1-) + Acetyl-CoA + H+ ⇌ 2-Acetyl-1-alkyl-sn-glycero-3-phosphate + CoA  (cytoplasm)
   Genes: O1O_RS33040

3. 14-methyl-hexa-decanoyl-ACP[acyl-carrier-protein] transferase, EC 2.3.1.180
   14-methyl-hexa-decanoyl-ACP + CoA ⇌ acyl carrier protein + fa12coa,Anteiso-C17:0 CoA Anteisoheptadecanoyl-CoA  (cytoplasm)
   Genes: O1O_RS33735 or O1O_RS46965
   MetaNetX MNXR53361

4. 2-methylbutanoyl-CoA[acyl-carrier-protein] transferase, EC 2.3.1.180
   2-methylbutanoyl-CoA(4-) + acyl carrier protein ⇌ 2-methylbutanoyl-ACP,2-methylbutyryl-ACP + CoA  (cytoplasm)
   Genes: O1O_RS33735 or O1O_RS46965
   MetaNetX MNXR53357

5. 12-methyl-tetra-decanoyl-ACP[acyl-carrier-protein] transferase, EC 2.3.1.180
   12-methyl-tetra-decanoyl-ACP + CoA ⇌ acyl carrier protein + fa4coa,Anteiso-C15:0 CoA Anteisopentadecanoyl-CoA  (cytoplasm)
   Genes: O1O_RS46965 or O1O_RS33735
   MetaNetX MNXR53360

6. 2-methylpropionyl-CoA[acyl-carrier-protein] transferase, EC 2.3.1.180
   acyl carrier protein + isobutyryl-CoA(4-) ⇌ 2-methylpropionyl-ACP,isobutyryl-ACP + CoA  (cytoplasm)
   Genes: O1O_RS46965 or O1O_RS33735
   MetaNetX MNXR53359

7. 14-methyl-pentadecanoyl-ACP[acyl-carrier-protein] transferase, EC 2.3.1.180
   14-methyl-pentadecanoyl-ACP + CoA ⇌ acyl carrier protein + fa6coa,Iso-C16:0 CoA Isohexadecanoyl-CoA  (cytoplasm)
   Genes: O1O_RS46965 or O1O_RS33735
   MetaNetX MNXR53365

8. 15-methyl-hexa-decanoyl-ACP[acyl-carrier-protein] transferase, EC 2.3.1.180
   15-methyl-hexa-decanoyl-ACP + CoA ⇌ acyl carrier protein + fa11coa, Iso-C17:0 CoA Isoheptadecanoyl-CoA  (cytoplasm)
   Genes: O1O_RS46965 or O1O_RS33735
   MetaNetX MNXR53363

9. 13-methyl-tetra-decanoyl-ACP[acyl-carrier-protein] transferase, EC 2.3.1.180
   13-methyl-tetra-decanoyl-ACP + CoA ⇌ acyl carrier protein + fa3coa,Iso-C15:0 CoA Isopentadecanoyl-CoA  (cytoplasm)
   Genes: O1O_RS33735 or O1O_RS46965
   MetaNetX MNXR53362

10. 12-methyl-tridecanoyl-ACP[acyl-carrier-protein] transferase, EC 2.3.1.180
   12-methyl-tridecanoyl-ACP + CoA ⇌ acyl carrier protein + fa1coa,Iso-C14:0 CoA Isotetradecanoyl-CoA  (cytoplasm)
   Genes: O1O_RS33735 or O1O_RS46965
   MetaNetX MNXR53364

11. 3-methylbutanoyl-CoA[acyl-carrier-protein] transferase, EC 2.3.1.180
   acyl carrier protein + Isovaleryl-CoA ⇌ 3-methylbutanoyl-ACP,isovaleryl-ACP + CoA  (cytoplasm)
   Genes: O1O_RS46965 or O1O_RS33735
   MetaNetX MNXR53358

12. hexadecanoyl-ACP[acyl-carrier-protein] transferase, EC 2.3.1.180
   CoA + Palmitoyl-ACP (n-C16:0ACP) ⇌ acyl carrier protein + Palmitoyl-CoA (n-C16:0CoA)  (cytoplasm)
   Genes: O1O_RS46965 or O1O_RS33735
   MetaNetX MNXR78083

13. stearyl-ACP[acyl-carrier-protein] transferase, EC 2.3.1.180
   CoA + Octadecanoyl-ACP (n-C18:0ACP) ⇌ acyl carrier protein + Stearoyl-CoA (n-C18:0CoA)  (cytoplasm)
   Genes: O1O_RS46965 or O1O_RS33735
   MetaNetX MNXR53368

14. tetradecanoyl-ACP[acyl-carrier-protein] transferase, EC 2.3.1.180
   CoA + Myristoyl-ACP (n-C14:0ACP) ⇌ acyl carrier protein + Tetradecanoyl-CoA (n-C14:0CoA)  (cytoplasm)
   Genes: O1O_RS46965 or O1O_RS33735
   MetaNetX MNXR53366

15. myristoyl-1-acylglycerol-3-phosphate O-acyltransferase, EC 2.3.1.51
   1-tetradecanoyl-sn-glycerol 3-phosphate + Tetradecanoyl-CoA (n-C14:0CoA) → CoA + 1,2-ditetradecanoyl-sn-glycerol 3-phosphate  (cytoplasm)
   Genes: O1O_RS53840 or WP_003112769.1 or WP_003113327.1 or O1O_RS36845 or O1O_RS34875 or O1O_RS40130
   MetaNetX MNXR94333

16. CDP-diacylglycerol synthetase (n-C14:0), EC 2.7.7.41
   CTP + H+ + 1,2-ditetradecanoyl-sn-glycerol 3-phosphate → CDP-1,2-ditetradecanoylglycerol + Diphosphate  (cytoplasm)
   Genes: WP_003089962.1 or WP_003092388.1 or O1O_RS40125 or O1O_RS45205
   MetaNetX MNXR82152

17. Phosphatidylglycerol synthase (n-C14:0), EC 2.7.8.5
   CDP-1,2-ditetradecanoylglycerol + Glycerol 3-phosphate → CMP + H+ + Phosphatidylglycerophosphate (ditetradecanoyl, n-C14:0)  (cytoplasm)
   Genes: O1O_RS40150 or WP_003090349.1 or O1O_RS40385
   MetaNetX MNXR69693

18. phosphatidylglycerol phosphate phosphatase (n-C14:0), EC 3.1.3.27
   H2O + Phosphatidylglycerophosphate (ditetradecanoyl, n-C14:0) → Phosphatidylglycerol (ditetradecanoyl, n-C14:0) + phosphate  (cytoplasm)
   Genes: O1O_RS37630 or WP_003113053.1
   MetaNetX MNXR94243

19. myristoyl-cardiolipin synthase, EC 2.7.8.-
   2 Phosphatidylglycerol (ditetradecanoyl, n-C14:0) ⇌ cardiolipin (tetratetradecanoyl, n-C14:0) + Glycerol  (cytoplasm)
   Genes: O1O_RS51020 or O1O_RS51940 or O1O_RS34935 or O1O_RS43250
   MetaNetX MNXR94338

20. palmitoyl-cardiolipin synthase, EC 2.7.8.-
   2 Phosphatidylglycerol (dihexadecanoyl, n-C16:0) ⇌ cardiolipin (tetrahexadecanoyl, n-C16:0) + Glycerol  (cytoplasm)
   Genes: O1O_RS51940 or O1O_RS51020 or O1O_RS43250 or O1O_RS34935
   MetaNetX MNXR80553

21. stearoyl-cardiolipin synthase, EC 2.7.8.-
   2 Phosphatidylglycerol (dioctadecanoyl, n-C18:0) ⇌ cardiolipin (tetraoctadecanoyl, n-C18:0) + Glycerol  (cytoplasm)
   Genes: O1O_RS43250 or O1O_RS34935 or O1O_RS51020 or O1O_RS51940
   MetaNetX MNXR80555

22. anteisopentadecanoyl-cardiolipin synthase, EC 2.7.8.-
   2 Phosphatidylglycerol (12-methyl-tetradecanoyl, anteiso-C15) ⇌ cardiolipin (12-methyl-tetradecanoyl, anteiso-C15) + Glycerol  (cytoplasm)
   Genes: O1O_RS51020 or O1O_RS51940 or O1O_RS43250 or O1O_RS34935
   MetaNetX MNXR80560

23. anteisoheptadecanoyl-cardiolipin synthase, EC 2.7.8.-
   2 Phosphatidylglycerol (14-methyl-hexadecanoyl, anteiso-C17) ⇌ cardiolipin (14-methyl-hexadecanoyl, anteiso-C17) + Glycerol  (cytoplasm)
   Genes: O1O_RS43250 or O1O_RS34935 or O1O_RS51940 or O1O_RS51020
   MetaNetX MNXR80557

24. isotetradecanoyl-cardiolipin synthase, EC 2.7.8.-
   2 Phosphatidylglycerol (12-methyltridecanoyl, iso-C14) ⇌ cardiolipin (12-methyl-tridecanoyl, iso-C14) + Glycerol  (cytoplasm)
   Genes: O1O_RS43250 or O1O_RS34935 or O1O_RS51020 or O1O_RS51940
   MetaNetX MNXR80558

25. isopentadecanoyl-cardiolipin synthase, EC 2.7.8.-
   2 Phosphatidylglycerol (13-methyltetradecanoyl, iso-C15) ⇌ cardiolipin (13-methyl-tetradecanoyl, iso-C15) + Glycerol  (cytoplasm)
   Genes: O1O_RS51940 or O1O_RS51020 or O1O_RS43250 or O1O_RS34935
   MetaNetX MNXR80559

26. isohexadecanoyl-cardiolipin synthase, EC 2.7.8.-
   2 Phosphatidylglycerol (14-methylpentadecanoyl, iso-C16) ⇌ cardiolipin (14-methyl-pentadecanoyl, iso-C16) + Glycerol  (cytoplasm)
   Genes: O1O_RS51020 or O1O_RS51940 or O1O_RS43250 or O1O_RS34935
   MetaNetX MNXR80561

27. isoheptadecanoyl-cardiolipin synthase, EC 2.7.8.-
   2 Phosphatidylglycerol (15-methyl-hexadecanoyl, iso-C17) ⇌ cardiolipin (15-methyl-hexadecanoyl, iso-C17) + Glycerol  (cytoplasm)
   Genes: O1O_RS43250 or O1O_RS34935 or O1O_RS51940 or O1O_RS51020
   MetaNetX MNXR80556

28. Glycerol Kinase, EC 2.7.1.30
   ATP + Glycerol → ADP + Glycerol 3-phosphate + H+  (cytoplasm)
   Genes: WP_003113887.1 or O1O_RS45560 or WP_003113886.1 or O1O_RS45545
   Rhea 21647; KEGG R00847; MetaNetX MNXR100348

29. glycerol-3-phosphate acyltransferase (C12:0), EC 2.3.1.15
   Dodecanoyl-ACP (n-C12:0ACP) + Glycerol 3-phosphate → 1-acyl-sn-glycerol 3-phosphate(2-) + acyl carrier protein  (cytoplasm)
   Genes: WP_003085061.1 or O1O_RS45095 or (O1O_RS46960 and O1O_RS38990)
   MetaNetX MNXR55513

30. 1-tetradecanoyl-sn-glycerol 3-phosphate O-acyltransferase (n-C12:0), EC 2.3.1.51
   1-acyl-sn-glycerol 3-phosphate(2-) + Dodecanoyl-ACP (n-C12:0ACP) → acyl carrier protein + 1,2-didodecanoyl-sn-glycerol 3-phosphate  (cytoplasm)
   Genes: O1O_RS53840 or WP_003112769.1 or O1O_RS36845 or WP_003113327.1 or O1O_RS40130 or O1O_RS34875
   MetaNetX MNXR68311

31. CDP-diacylglycerol synthetase (n-C12:0), EC 2.7.7.41
   CTP + H+ + 1,2-didodecanoyl-sn-glycerol 3-phosphate → CDP-1,2-didodecanoylglycerol + Diphosphate  (cytoplasm)
   Genes: WP_003089962.1 or WP_003092388.1 or O1O_RS40125 or O1O_RS45205
   MetaNetX MNXR68647

32. Phosphatidylglycerol synthase (n-C12:0), EC 2.7.8.5
   CDP-1,2-didodecanoylglycerol + Glycerol 3-phosphate → CMP + H+ + Phosphatidylglycerophosphate (didodecanoyl, n-C12:0)  (cytoplasm)
   Genes: O1O_RS40385 or WP_003090349.1 or O1O_RS40150
   MetaNetX MNXR69692

33. phosphatidylglycerol phosphate phosphatase (n-C14:0), EC 3.1.3.27
   H2O + Phosphatidylglycerophosphate (didodecanoyl, n-C12:0) → Phosphatidylglycerol (didodecanoyl, n-C12:0) + phosphate  (cytoplasm)
   Genes: O1O_RS37630 or WP_003113053.1
   MetaNetX MNXR69680

34. Phosphatidylserine syntase (n-C12:0), EC 2.7.8.8
   CDP-1,2-didodecanoylglycerol + L-serine → CMP + H+ + phosphatidylserine (didodecanoyl, n-C12:0)  (cytoplasm)
   Genes: O1O_RS41205
   MetaNetX MNXR69812

35. Phosphatidylserine decarboxylase (n-C12:0), EC 4.1.1.65
   H+ + phosphatidylserine (didodecanoyl, n-C12:0) → CO2 + phosphatidylethanolamine (didodecanoyl, n-C12:0)  (cytoplasm)
   Genes: O1O_RS46125
   MetaNetX MNXR84034

36. Lysophospholipase L1 (2-acylglycerophosphotidate, n-C12:0), EC 3.1.1.5
   1-acyl-sn-glycerol 3-phosphate(2-) + H2O → laurate + Glycerol 3-phosphate + H+  (cytoplasm)
   Genes: O1O_RS38555 or O1O_RS36590
   MetaNetX MNXR3269

37. glycerol-3-phosphate acyltransferase (C14:0), EC 2.3.1.15
   Glycerol 3-phosphate + Myristoyl-ACP (n-C14:0ACP) → 1-tetradecanoyl-sn-glycerol 3-phosphate + acyl carrier protein  (cytoplasm)
   Genes: O1O_RS45095 or WP_003085061.1 or (O1O_RS38990 and O1O_RS46960)
   MetaNetX MNXR69065

38. 1-tetradecanoyl-sn-glycerol 3-phosphate O-acyltransferase (n-C14:0), EC 2.3.1.51
   1-tetradecanoyl-sn-glycerol 3-phosphate + Myristoyl-ACP (n-C14:0ACP) → acyl carrier protein + 1,2-ditetradecanoyl-sn-glycerol 3-phosphate  (cytoplasm)
   Genes: O1O_RS53840 or WP_003112769.1 or WP_003113327.1 or O1O_RS36845 or O1O_RS34875 or O1O_RS40130
   MetaNetX MNXR81582

39. Lysophospholipase L1 (2-acylglycerophosphotidate, n-C14:0), EC 3.1.1.5
   1-tetradecanoyl-sn-glycerol 3-phosphate + H2O → Glycerol 3-phosphate + H+ + tetradecanoate (n-C14:0)  (cytoplasm)
   Genes: O1O_RS36590 or O1O_RS38555
   MetaNetX MNXR3270

40. glycerol-3-phosphate acyltransferase (C14:1), EC 2.3.1.15
   Glycerol 3-phosphate + cis-tetradec-7-enoyl-[acyl-carrier protein] (n-C14:1) → 1-tetradec-7-enoyl-sn-glycerol 3-phosphate + acyl carrier protein  (cytoplasm)
   Genes: O1O_RS45095 or WP_003085061.1 or (O1O_RS46960 and O1O_RS38990)
   MetaNetX MNXR69066

41. 1-tetradec-7-enoyl-sn-glycerol 3-phosphate O-acyltransferase (n-C14:1), EC 2.3.1.51
   1-tetradec-7-enoyl-sn-glycerol 3-phosphate + cis-tetradec-7-enoyl-[acyl-carrier protein] (n-C14:1) → acyl carrier protein + 1,2-ditetradec-7-enoyl-sn-glycerol 3-phosphate  (cytoplasm)
   Genes: O1O_RS36845 or WP_003113327.1 or O1O_RS40130 or O1O_RS34875 or O1O_RS53840 or WP_003112769.1
   MetaNetX MNXR68313

42. CDP-diacylglycerol synthetase (n-C14:1), EC 2.7.7.41
   CTP + H+ + 1,2-ditetradec-7-enoyl-sn-glycerol 3-phosphate → CDP-1,2-ditetradec-7-enoylglycerol + Diphosphate  (cytoplasm)
   Genes: O1O_RS45205 or WP_003089962.1 or WP_003092388.1 or O1O_RS40125
   MetaNetX MNXR68649

43. Phosphatidylglycerol synthase (n-C14:1), EC 2.7.8.5
   CDP-1,2-ditetradec-7-enoylglycerol + Glycerol 3-phosphate → CMP + H+ + Phosphatidylglycerophosphate (ditetradec-7-enoyl, n-C14:1)  (cytoplasm)
   Genes: WP_003090349.1 or O1O_RS40385 or O1O_RS40150
   MetaNetX MNXR69694

44. phosphatidylglycerol phosphate phosphatase (n-C14:1), EC 3.1.3.27
   H2O + Phosphatidylglycerophosphate (ditetradec-7-enoyl, n-C14:1) → Phosphatidylglycerol (ditetradec-7-enoyl, n-C14:1) + phosphate  (cytoplasm)
   Genes: O1O_RS37630 or WP_003113053.1
   MetaNetX MNXR94244

45. Phosphatidylserine syntase (n-C14:1), EC 2.7.8.8
   CDP-1,2-ditetradec-7-enoylglycerol + L-serine → CMP + H+ + phosphatidylserine (ditetradec-7-enoyl, n-C14:1)  (cytoplasm)
   Genes: O1O_RS41205
   MetaNetX MNXR69814

46. Phosphatidylserine decarboxylase (n-C14:1), EC 4.1.1.65
   H+ + phosphatidylserine (ditetradec-7-enoyl, n-C14:1) → CO2 + phosphatidylethanolamine (ditetradec-7-enoyl, n-C14:1)  (cytoplasm)
   Genes: O1O_RS46125
   MetaNetX MNXR94266

47. Lysophospholipase L1 (2-acylglycerophosphotidate, n-C14:1), EC 3.1.1.5
   1-tetradec-7-enoyl-sn-glycerol 3-phosphate + H2O → Glycerol 3-phosphate + H+ + tetradecenoate (n-C14:1)  (cytoplasm)
   Genes: O1O_RS36590 or O1O_RS38555
   MetaNetX MNXR69333

48. glycerol-3-phosphate acyltransferase (C16:0), EC 2.3.1.15
   Glycerol 3-phosphate + Palmitoyl-ACP (n-C16:0ACP) → 1-hexadecanoyl-sn-glycerol 3-phosphate + acyl carrier protein  (cytoplasm)
   Genes: WP_003085061.1 or O1O_RS45095 or (O1O_RS46960 and O1O_RS38990)
   MetaNetX MNXR69067

49. palmitoyl-1-acylglycerol-3-phosphate O-acyltransferase, EC 2.3.1.51
   1-hexadecanoyl-sn-glycerol 3-phosphate + Palmitoyl-CoA (n-C16:0CoA) → CoA + 1,2-dihexadecanoyl-sn-glycerol 3-phosphate  (cytoplasm)
   Genes: O1O_RS53840 or WP_003112769.1 or WP_003113327.1 or O1O_RS36845 or O1O_RS34875 or O1O_RS40130
   MetaNetX MNXR94332

50. CDP-diacylglycerol synthetase (n-C16:0), EC 2.7.7.41
   CTP + H+ + 1,2-dihexadecanoyl-sn-glycerol 3-phosphate → CDP-1,2-dihexadecanoylglycerol + Diphosphate  (cytoplasm)
   Genes: WP_003089962.1 or O1O_RS40125 or WP_003092388.1 or O1O_RS45205
   MetaNetX MNXR82153

51. Phosphatidylglycerol synthase (n-C16:0), EC 2.7.8.5
   CDP-1,2-dihexadecanoylglycerol + Glycerol 3-phosphate → CMP + H+ + Phosphatidylglycerophosphate (dihexadecanoyl, n-C16:0)  (cytoplasm)
   Genes: O1O_RS40385 or WP_003090349.1 or O1O_RS40150
   MetaNetX MNXR69695

52. phosphatidylglycerol phosphate phosphatase (n-C16:0), EC 3.1.3.27
   H2O + Phosphatidylglycerophosphate (dihexadecanoyl, n-C16:0) → Phosphatidylglycerol (dihexadecanoyl, n-C16:0) + phosphate  (cytoplasm)
   Genes: O1O_RS37630 or WP_003113053.1
   MetaNetX MNXR69683

53. Phosphatidylserine syntase (n-C16:0), EC 2.7.8.8
   CDP-1,2-dihexadecanoylglycerol + L-serine → CMP + H+ + phosphatidylserine (dihexadecanoyl, n-C16:0)  (cytoplasm)
   Genes: O1O_RS41205
   MetaNetX MNXR69815

54. Phosphatidylserine decarboxylase (n-C16:0), EC 4.1.1.65
   H+ + phosphatidylserine (dihexadecanoyl, n-C16:0) → CO2 + phosphatidylethanolamine (dihexadecanoyl, n-C16:0)  (cytoplasm)
   Genes: O1O_RS46125
   MetaNetX MNXR69804

55. 1-hexadecanoyl-sn-glycerol 3-phosphate O-acyltransferase (n-C16:0), EC 2.3.1.51
   1-hexadecanoyl-sn-glycerol 3-phosphate + Palmitoyl-ACP (n-C16:0ACP) → acyl carrier protein + 1,2-dihexadecanoyl-sn-glycerol 3-phosphate  (cytoplasm)
   Genes: WP_003112769.1 or O1O_RS53840 or O1O_RS40130 or O1O_RS34875 or WP_003113327.1 or O1O_RS36845
   MetaNetX MNXR81583

56. Lysophospholipase L1 (2-acylglycerophosphotidate, n-C16:0), EC 3.1.1.5
   1-hexadecanoyl-sn-glycerol 3-phosphate + H2O → Glycerol 3-phosphate + H+ + Hexadecanoate (n-C16:0)  (cytoplasm)
   Genes: O1O_RS38555 or O1O_RS36590
   MetaNetX MNXR69334

57. glycerol-3-phosphate acyltransferase (C16:1), EC 2.3.1.15
   Glycerol 3-phosphate + cis-hexadec-9-enoyl-[acyl-carrier protein] (n-C16:1) → 1-hexadec-9-enoyl-sn-glycerol 3-phosphate + acyl carrier protein  (cytoplasm)
   Genes: WP_003085061.1 or O1O_RS45095 or (O1O_RS46960 and O1O_RS38990)
   MetaNetX MNXR82925

58. 1-hexadec-7-enoyl-sn-glycerol 3-phosphate O-acyltransferase (n-C16:1), EC 2.3.1.51
   1-hexadec-9-enoyl-sn-glycerol 3-phosphate + cis-hexadec-9-enoyl-[acyl-carrier protein] (n-C16:1) → acyl carrier protein + 1,2-dihexadec-9-enoyl-sn-glycerol 3-phosphate  (cytoplasm)
   Genes: WP_003112769.1 or O1O_RS53840 or O1O_RS40130 or O1O_RS34875 or O1O_RS36845 or WP_003113327.1
   MetaNetX MNXR81585

59. CDP-diacylglycerol synthetase (n-C16:1), EC 2.7.7.41
   CTP + H+ + 1,2-dihexadec-9-enoyl-sn-glycerol 3-phosphate → CDP-1,2-dihexadec-9-enoylglycerol + Diphosphate  (cytoplasm)
   Genes: WP_003092388.1 or O1O_RS40125 or WP_003089962.1 or O1O_RS45205
   MetaNetX MNXR68652

60. Phosphatidylglycerol synthase (n-C16:1), EC 2.7.8.5
   CDP-1,2-dihexadec-9-enoylglycerol + Glycerol 3-phosphate → CMP + H+ + Phosphatidylglycerophosphate (dihexadec-9-enoyl, n-C16:1)  (cytoplasm)
   Genes: O1O_RS40150 or O1O_RS40385 or WP_003090349.1
   MetaNetX MNXR69697

61. phosphatidylglycerol phosphate phosphatase (n-C16:1), EC 3.1.3.27
   H2O + Phosphatidylglycerophosphate (dihexadec-9-enoyl, n-C16:1) → Phosphatidylglycerol (dihexadec-9-enoyl, n-C16:1) + phosphate  (cytoplasm)
   Genes: O1O_RS37630 or WP_003113053.1
   MetaNetX MNXR69685

62. Phosphatidylserine syntase (n-C16:1), EC 2.7.8.8
   CDP-1,2-dihexadec-9-enoylglycerol + L-serine → CMP + H+ + phosphatidylserine (dihexadec-9-enoyl, n-C16:1)  (cytoplasm)
   Genes: O1O_RS41205
   MetaNetX MNXR69816

63. Phosphatidylserine decarboxylase (n-C16:1), EC 4.1.1.65
   H+ + phosphatidylserine (dihexadec-9-enoyl, n-C16:1) → CO2 + phosphatidylethanolamine (dihexadec-9enoyl, n-C16:1)  (cytoplasm)
   Genes: O1O_RS46125
   MetaNetX MNXR84036

64. Lysophospholipase L1 (2-acylglycerophosphotidate, n-C16:1), EC 3.1.1.5
   1-hexadec-9-enoyl-sn-glycerol 3-phosphate + H2O → Glycerol 3-phosphate + H+ + Hexadecenoate (n-C16:1)  (cytoplasm)
   Genes: O1O_RS36590 or O1O_RS38555
   MetaNetX MNXR80380

65. glycerol-3-phosphate acyltransferase (C18:0), EC 2.3.1.15
   Glycerol 3-phosphate + Octadecanoyl-ACP (n-C18:0ACP) → 1-octadecanoyl-sn-glycerol 3-phosphate + acyl carrier protein  (cytoplasm)
   Genes: WP_003085061.1 or O1O_RS45095 or (O1O_RS38990 and O1O_RS46960)
   MetaNetX MNXR82926

66. stearoyl-1-acylglycerol-3-phosphate O-acyltransferase, EC 2.3.1.51
   1-octadecanoyl-sn-glycerol 3-phosphate + Stearoyl-CoA (n-C18:0CoA) → CoA + 1,2-dioctadecanoyl-sn-glycerol 3-phosphate  (cytoplasm)
   Genes: O1O_RS40130 or O1O_RS34875 or WP_003113327.1 or O1O_RS36845 or WP_003112769.1 or O1O_RS53840
   MetaNetX MNXR94334

67. CDP-diacylglycerol synthetase (n-C18:0), EC 2.7.7.41
   CTP + H+ + 1,2-dioctadecanoyl-sn-glycerol 3-phosphate → CDP-1,2-dioctadecanoylglycerol + Diphosphate  (cytoplasm)
   Genes: WP_003092388.1 or O1O_RS40125 or WP_003089962.1 or O1O_RS45205
   MetaNetX MNXR82154

68. Phosphatidylglycerol synthase (n-C18:0), EC 2.7.8.5
   CDP-1,2-dioctadecanoylglycerol + Glycerol 3-phosphate → CMP + H+ + Phosphatidylglycerophosphate (dioctadecanoyl, n-C18:0)  (cytoplasm)
   Genes: O1O_RS40150 or WP_003090349.1 or O1O_RS40385
   MetaNetX MNXR69698

69. phosphatidylglycerol phosphate phosphatase (n-C18:0), EC 3.1.3.27
   H2O + Phosphatidylglycerophosphate (dioctadecanoyl, n-C18:0) → Phosphatidylglycerol (dioctadecanoyl, n-C18:0) + phosphate  (cytoplasm)
   Genes: WP_003113053.1 or O1O_RS37630
   MetaNetX MNXR69686

70. Phosphatidylserine syntase (n-C18:0), EC 2.7.8.8
   CDP-1,2-dioctadecanoylglycerol + L-serine → CMP + H+ + phosphatidylserine (dioctadecanoyl, n-C18:0)  (cytoplasm)
   Genes: O1O_RS41205
   MetaNetX MNXR69817

71. Phosphatidylserine decarboxylase (n-C18:0), EC 4.1.1.65
   H+ + phosphatidylserine (dioctadecanoyl, n-C18:0) → CO2 + phosphatidylethanolamine (dioctadecanoyl, n-C18:0)  (cytoplasm)
   Genes: O1O_RS46125
   MetaNetX MNXR69806

72. 1-octadecanoyl-sn-glycerol 3-phosphate O-acyltransferase (n-C18:0), EC 2.3.1.51
   1-octadecanoyl-sn-glycerol 3-phosphate + Octadecanoyl-ACP (n-C18:0ACP) → acyl carrier protein + 1,2-dioctadecanoyl-sn-glycerol 3-phosphate  (cytoplasm)
   Genes: O1O_RS53840 or WP_003112769.1 or WP_003113327.1 or O1O_RS36845 or O1O_RS34875 or O1O_RS40130
   MetaNetX MNXR81586

73. Lysophospholipase L1 (2-acylglycerophosphotidate, n-C18:0), EC 3.1.1.5
   1-octadecanoyl-sn-glycerol 3-phosphate + H2O → Glycerol 3-phosphate + H+ + octadecanoate (n-C18:0)  (cytoplasm)
   Genes: O1O_RS38555 or O1O_RS36590
   MetaNetX MNXR69336

74. glycerol-3-phosphate acyltransferase (C18:1), EC 2.3.1.15
   Glycerol 3-phosphate + cis-octadec-11-enoyl-[acyl-carrier protein] (n-C18:1) → 1-octadec-11-enoyl-sn-glycerol 3-phosphate + acyl carrier protein  (cytoplasm)
   Genes: WP_003085061.1 or O1O_RS45095 or (O1O_RS38990 and O1O_RS46960)
   MetaNetX MNXR82928

75. 1-octadec-7-enoyl-sn-glycerol 3-phosphate O-acyltransferase (n-C18:1), EC 2.3.1.51
   1-octadec-11-enoyl-sn-glycerol 3-phosphate + cis-octadec-11-enoyl-[acyl-carrier protein] (n-C18:1) → acyl carrier protein + 1,2-dioctadec-11-enoyl-sn-glycerol 3-phosphate  (cytoplasm)
   Genes: WP_003112769.1 or O1O_RS53840 or O1O_RS40130 or O1O_RS34875 or O1O_RS36845 or WP_003113327.1
   MetaNetX MNXR81588

76. CDP-diacylglycerol synthetase (n-C18:1), EC 2.7.7.41
   CTP + H+ + 1,2-dioctadec-11-enoyl-sn-glycerol 3-phosphate → CDP-1,2-dioctadec-11-enoylglycerol + Diphosphate  (cytoplasm)
   Genes: O1O_RS45205 or WP_003089962.1 or O1O_RS40125 or WP_003092388.1
   MetaNetX MNXR68654

77. Phosphatidylglycerol synthase (n-C18:1), EC 2.7.8.5
   CDP-1,2-dioctadec-11-enoylglycerol + Glycerol 3-phosphate → CMP + H+ + Phosphatidylglycerophosphate (dioctadec-11-enoyl, n-C18:1)  (cytoplasm)
   Genes: WP_003090349.1 or O1O_RS40385 or O1O_RS40150
   MetaNetX MNXR69699

78. phosphatidylglycerol phosphate phosphatase (n-C18:1), EC 3.1.3.27
   H2O + Phosphatidylglycerophosphate (dioctadec-11-enoyl, n-C18:1) → Phosphatidylglycerol (dioctadec-11-enoyl, n-C18:1) + phosphate  (cytoplasm)
   Genes: O1O_RS37630 or WP_003113053.1
   MetaNetX MNXR69687

79. Phosphatidylserine syntase (n-C18:1), EC 2.7.8.8
   CDP-1,2-dioctadec-11-enoylglycerol + L-serine → CMP + H+ + phosphatidylserine (dioctadec-11-enoyl, n-C18:1)  (cytoplasm)
   Genes: O1O_RS41205
   MetaNetX MNXR69818

80. Phosphatidylserine decarboxylase (n-C18:1), EC 4.1.1.65
   H+ + phosphatidylserine (dioctadec-11-enoyl, n-C18:1) → CO2 + phosphatidylethanolamine (dioctadec-11-enoyl, n-C18:1)  (cytoplasm)
   Genes: O1O_RS46125
   MetaNetX MNXR69807

81. Lysophospholipase L1 (2-acylglycerophosphotidate, n-C18:1), EC 3.1.1.5
   1-octadec-11-enoyl-sn-glycerol 3-phosphate + H2O → Glycerol 3-phosphate + H+ + octadecenoate (n-C18:1)  (cytoplasm)
   Genes: O1O_RS38555 or O1O_RS36590
   MetaNetX MNXR69337

82. anteisopentadecanoyl-glycerol-3-phosphate O-acyltransferase, EC 2.3.1.15
   fa4coa,Anteiso-C15:0 CoA Anteisopentadecanoyl-CoA + Glycerol 3-phosphate + H+ → 1-anteisopentadecanoyl-sn-glycerol 3-phosphate (12-methyl-tetradecanoyl, anteiso-C15) + CoA  (cytoplasm)
   Genes: O1O_RS45095 or WP_003085061.1 or (O1O_RS38990 and O1O_RS46960)
   MetaNetX MNXR28666

83. anteisopentadecanoyl-1-acylglycerol-3-phosphate O-acyltransferase, EC 2.3.1.51
   1-anteisopentadecanoyl-sn-glycerol 3-phosphate (12-methyl-tetradecanoyl, anteiso-C15) + fa4coa,Anteiso-C15:0 CoA Anteisopentadecanoyl-CoA → CoA + H+ + 1,2-dianteisopentadecanoyl-sn-glycerol 3-phosphate (12-methyl-tetradecanoyl, anteiso-C15)  (cytoplasm)
   Genes: O1O_RS40130 or O1O_RS34875 or WP_003113327.1 or O1O_RS36845 or WP_003112769.1 or O1O_RS53840
   MetaNetX MNXR28675

84. anteisopentadecanoyl-phosphatidate cytidylyltransferase, EC 2.7.7.41
   CTP + H+ + 1,2-dianteisopentadecanoyl-sn-glycerol 3-phosphate (12-methyl-tetradecanoyl, anteiso-C15) → CDP-1,2-dianteisopentadecanoylglycerol (12-methyl-tetradecanoyl, anteiso-C15) + Diphosphate  (cytoplasm)
   Genes: O1O_RS45205 or WP_003089962.1 or WP_003092388.1 or O1O_RS40125
   MetaNetX MNXR80505

85. anteisopentadecanoyl-CDPdiacylglycerolsn-glycerol-3-phosphate 3-phosphatidyltransferase, EC 2.7.8.5
   CDP-1,2-dianteisopentadecanoylglycerol (12-methyl-tetradecanoyl, anteiso-C15) + Glycerol 3-phosphate → CMP + H+ + Phosphatidylglycerophosphate (12-methyl-tetradecanoyl, anteiso-C15)  (cytoplasm)
   Genes: O1O_RS40385 or WP_003090349.1 or O1O_RS40150
   MetaNetX MNXR28720

86. anteisopentadecanoyl-Phosphatidylglycerophosphate phosphohydrolase, EC 3.1.3.27
   H2O + Phosphatidylglycerophosphate (12-methyl-tetradecanoyl, anteiso-C15) → Phosphatidylglycerol (12-methyl-tetradecanoyl, anteiso-C15) + phosphate  (cytoplasm)
   Genes: WP_003113053.1 or O1O_RS37630
   MetaNetX MNXR28726

87. anteisopentadecanoyl-CDPdiacylglycerol-serine O-phosphatidyltransferase, EC 2.7.8.8
   CDP-1,2-dianteisopentadecanoylglycerol (12-methyl-tetradecanoyl, anteiso-C15) + L-serine → CMP + H+ + Phosphatidylserine (12-methyl-tetradecanoyl, anteiso-C15)  (cytoplasm)
   Genes: O1O_RS41205
   MetaNetX MNXR28687

88. anteisopentadecanoyl-phosphatidylserine decarboxylase, EC 4.1.1.65
   H+ + Phosphatidylserine (12-methyl-tetradecanoyl, anteiso-C15) → CO2 + Phosphatidylethanolamine (12-methyl-tetradecanoyl, anteiso-C15)  (cytoplasm)
   Genes: O1O_RS46125
   MetaNetX MNXR28693

89. anteisoheptadecanoyl-glycerol-3-phosphate O-acyltransferase, EC 2.3.1.15
   fa12coa,Anteiso-C17:0 CoA Anteisoheptadecanoyl-CoA + Glycerol 3-phosphate → 1-anteisoheptadecanoyl-sn-glycerol 3-phosphate (14-methyl-hexadecanoyl, anteiso-C17) + CoA  (cytoplasm)
   Genes: WP_003085061.1 or O1O_RS45095 or (O1O_RS38990 and O1O_RS46960)
   MetaNetX MNXR28663

90. anteisoheptadecanoyl-1-acylglycerol-3-phosphate O-acyltransferase, EC 2.3.1.51
   1-anteisoheptadecanoyl-sn-glycerol 3-phosphate (14-methyl-hexadecanoyl, anteiso-C17) + fa12coa,Anteiso-C17:0 CoA Anteisoheptadecanoyl-CoA → CoA + 1,2-dianteisoheptadecanoyl-sn-glycerol 3-phosphate (14-methyl-hexadecanoyl, anteiso-C17)  (cytoplasm)
   Genes: WP_003112769.1 or O1O_RS53840 or O1O_RS34875 or O1O_RS40130 or O1O_RS36845 or WP_003113327.1
   MetaNetX MNXR28671

91. anteisoheptadecanoyl-phosphatidate cytidylyltransferase, EC 2.7.7.41
   CTP + H+ + 1,2-dianteisoheptadecanoyl-sn-glycerol 3-phosphate (14-methyl-hexadecanoyl, anteiso-C17) → CDP-1,2-dianteisoheptadecanoylglycerol (14-methyl-hexadecanoyl, anteiso-C17) + Diphosphate  (cytoplasm)
   Genes: O1O_RS45205 or O1O_RS40125 or WP_003092388.1 or WP_003089962.1
   MetaNetX MNXR80502

92. anteisoheptadecanoyl-CDPdiacylglycerolsn-glycerol-3-phosphate 3-phosphatidyltransferase, EC 2.7.8.5
   CDP-1,2-dianteisoheptadecanoylglycerol (14-methyl-hexadecanoyl, anteiso-C17) + Glycerol 3-phosphate → CMP + H+ + Phosphatidylglycerophosphate (14-methyl-hexadecanoyl, anteiso-C17)  (cytoplasm)
   Genes: O1O_RS40385 or WP_003090349.1 or O1O_RS40150
   MetaNetX MNXR28717

93. anteisoheptadecanoyl-Phosphatidylglycerophosphate phosphohydrolase, EC 3.1.3.27
   H2O + Phosphatidylglycerophosphate (14-methyl-hexadecanoyl, anteiso-C17) → Phosphatidylglycerol (14-methyl-hexadecanoyl, anteiso-C17) + phosphate  (cytoplasm)
   Genes: O1O_RS37630 or WP_003113053.1
   MetaNetX MNXR28723

94. anteisoheptadecanoyl-CDPdiacylglycerol-serine O-phosphatidyltransferase, EC 2.7.8.8
   CDP-1,2-dianteisoheptadecanoylglycerol (14-methyl-hexadecanoyl, anteiso-C17) + L-serine → CMP + H+ + Phosphatidylserine (14-methyl-hexadecanoyl, anteiso-C17)  (cytoplasm)
   Genes: O1O_RS41205
   MetaNetX MNXR28684

95. anteisoheptadecanoyl-phosphatidylserine decarboxylase, EC 4.1.1.65
   H+ + Phosphatidylserine (14-methyl-hexadecanoyl, anteiso-C17) → CO2 + Phosphatidylethanolamine (14-methyl-hexadecanoyl, anteiso-C17)  (cytoplasm)
   Genes: O1O_RS46125
   MetaNetX MNXR28690

96. isotetradecanoyl-glycerol-3-phosphate O-acyltransferase, EC 2.3.1.15
   Glycerol 3-phosphate + H+ + fa1coa,Iso-C14:0 CoA Isotetradecanoyl-CoA → 1-isotetradecanoyl-sn-glycerol 3-phosphate (12-methyl-tridecanoyl, iso-C14) + CoA  (cytoplasm)
   Genes: O1O_RS45095 or WP_003085061.1 or (O1O_RS38990 and O1O_RS46960)
   MetaNetX MNXR28664

Subsystem: Glycerophospholipid metabolism